iCN718 strain model 557600.4: Sulfur metabolism
Organism: Acinetobacter baumannii strain 557600.4
6 reactions and 6 genes.

1. Sulfate adenylyltransferase, EC 2.7.7.4
   ATP C10H12N5O13P3 + H+ + Sulfate => Adenosine 5'-phosphosulfate + Diphosphate  (cytosol)
   Genes: ABAYE2790 and ABAYE2791

2. Adenylyl-sulfate kinase, EC 2.7.1.25
   Adenosine 5'-phosphosulfate + ATP C10H12N5O13P3 => ADP C10H12N5O10P2 + H+ + 3'-Phosphoadenylyl sulfate  (cytosol)
   Genes: ABAYE2790

3. Phosphoadenylyl-sulfate reductase (thioredoxin), EC 1.8.4.8
   3'-Phosphoadenylyl sulfate + Reduced thioredoxin => 2 H+ + Adenosine 3',5'-bisphosphate + Sulfite + Oxidized thioredoxin  (cytosol)
   Genes: ABAYE0709

4. 3',5'-bisphosphate nucleotidase, EC 3.1.3.7, 3.1.3.97
   H2O + Adenosine 3',5'-bisphosphate => AMP C10H12N5O7P + Phosphate  (cytosol)
   Genes: ABAYE2037

5. Sulfite reductase (NADPH2), EC 1.8.1.2
   5 H+ + 3 Nicotinamide adenine dinucleotide phosphate - reduced + Sulfite => 3 H2O + Hydrogen sulfide + 3 Nicotinamide adenine dinucleotide phosphate  (cytosol)
   Genes: ABAYE0634 or ABAYE0682

6. SULRSI
   3 H2O + 3 Nicotinamide adenine dinucleotide phosphate + Selenite => 4 H+ + 3 Nicotinamide adenine dinucleotide phosphate - reduced + Selenate  (cytosol)
   Genes: ABAYE0634

Genes: ABAYE2790, ABAYE2791, ABAYE0709, ABAYE0634, ABAYE0682, ABAYE2037